One subsystem of Prevotella_sp._TF2-5_[PrespTF25_FD]-draft (thh32/MiMiC2), a genome-scale metabolic model of Prevotella sp.: 5 reactions and 2 genes.

- Glucuronate ⇌ D-Fructuronate in the cytosol. D-glucuronate aldose-ketose-isomerase (EC 5.3.1.12), encoded by scaffold00009_16442_17830. KEGG R01482; MetaNetX MNXR100468.
- beta-D-Glucuronic acid ⇌ D-Fructuronate in the cytosol. D-glucuronate aldose-ketose-isomerase (EC 5.3.1.12), encoded by scaffold00009_16442_17830.
- D-Galacturonate ⇌ D-Tagaturonate in the cytosol. D-Galacturonate aldose-ketose-isomerase (EC 5.3.1.12), encoded by scaffold00009_16442_17830. KEGG R01983; MetaNetX MNXR100469.
- galacturonate ⇌ D-Tagaturonate in the cytosol. D-Galacturonate aldose-ketose-isomerase (EC 5.3.1.12), encoded by scaffold00009_16442_17830.
- 3 H2O + Methylesterified-homogalacturonan-c0 → 3 H+ + 3 Methanol + 1-4-alpha-D-galacturonosyl in the cytosol. RXN-2102 (EC 3.1.1.11), encoded by scaffold00007_133701_134690.

Genes: scaffold00009_16442_17830, scaffold00007_133701_134690

Subsystem: pectin degradation II